Purine metabolism in Bifidobacterium adolescentis ATCC 15703
Subsystem of Baa15703 (hariszaf/metabolic_toy_model), a genome-scale metabolic model of Bifidobacterium adolescentis ATCC 15703. It holds 46 reactions and 31 genes.
The model file names no subsystems; reactions are grouped by the subsystem or pathway that their identifiers have in BiGG, VMH, KEGG or MetaCyc, so a group may be only a fragment of its pathway.

1. XTP pyrophosphohydrolase (rxn01962_c0), EC 3.6.1.-, 3.6.1.19, 3.6.1.66
   H2O + XTP -> PPi + 2 H+ + XMP  (cytosol)
   Genes: ENSB:GakTk182VpIgWuK

2. Xanthosine-5'-phosphate:L-glutamine amido-ligase (AMP-forming) (rxn00917_c0), EC 6.3.5.2
   H2O + ATP + L-Glutamine + XMP -> PPi + AMP + L-Glutamate + 3 H+ + GMP  (cytosol)
   Genes: ENSB:8T_SFE5dRdCNBXD or ENSB:8T_SFE5dRdCNBXD

3. Guanosine 5'-monophosphate phosphohydrolase (rxn00913_c0), EC 3.1.3.5
   H2O + GMP -> Phosphate + Guanosine  (cytosol)
   Genes: ENSB:NG8BT8p2G3xAind or ENSB:91H1KwVsS6EjeLO

4. Guanosine ribohydrolase (rxn01226_c0), EC 3.2.2.1, 3.2.2.8
   H2O + Guanosine <-> D-Ribose + Guanine  (cytosol)
   Genes: ENSB:ImOZwhRaank9j7B or ENSB:ZevmGisSf-uenXu

5. Xanthosine ribohydrolase (rxn01545_c0), EC 3.2.2.1, 3.2.2.8
   H2O + Xanthosine <-> D-Ribose + XAN  (cytosol)
   Genes: ENSB:ImOZwhRaank9j7B or ENSB:ZevmGisSf-uenXu

6. Inosine ribohydrolase (rxn01299_c0), EC 3.2.2.1, 3.2.2.2, 3.2.2.8
   H2O + Inosine <-> D-Ribose + HYXN  (cytosol)
   Genes: ENSB:ImOZwhRaank9j7B or ENSB:ZevmGisSf-uenXu

7. IMP:diphosphate phospho-D-ribosyltransferase (rxn00836_c0), EC 2.4.2.8
   PRPP + HYXN -> PPi + H+ + IMP  (cytosol)
   Genes: ENSB:LluZftO7kxLeR-1

8. IMP:L-aspartate ligase (GDP-forming) (rxn00838_c0), EC 6.3.4.4
   GTP + L-Aspartate + IMP -> Phosphate + GDP + 2 H+ + Adenylosuccinate  (cytosol)
   Genes: ENSB:Q7iiKo3kO6rHj-l

9. N6-(1,2-dicarboxyethyl)AMP AMP-lyase (fumarate-forming) (rxn00800_c0), EC 4.3.2.2
   Adenylosuccinate <-> AMP + Fumarate  (cytosol)
   Genes: ENSB:uPuqtygJjgvzqbs or ENSB:uPuqtygJjgvzqbs

10. 1-(5'-Phosphoribosyl)-5-amino-4-(N-succinocarboxamide)-imidazole AMP-lyase (rxn03136_c0), EC 4.3.2.2
   SAICAR <-> H+ + Fumarate + AICAR  (cytosol)
   Genes: ENSB:uPuqtygJjgvzqbs

11. 1-(5'-Phosphoribosyl)-5-amino-4-imidazolecarboxamide:pyrophosphate phosphoribosyltransferase (rxn03039_c0), EC 2.4.2.7
   PPi + H+ + AICAR <-> PRPP + 5-Amino-4-imidazolecarboxyamide  (cytosol)
   Genes: ENSB:6osmUpLz8Lrbtzc

12. AMP:diphosphate phospho-D-ribosyltransferase (rxn00139_c0), EC 2.4.2.7, 2.4.2.8
   PRPP + Adenine -> PPi + AMP + H+  (cytosol)
   Genes: ENSB:6osmUpLz8Lrbtzc

13. 5-phosphoribosylamine:diphosphate phospho-alpha-D-ribosyltransferase (glutamate-amidating) (rxn00790_c0), EC 2.4.2.14
   H2O + L-Glutamine + PRPP -> PPi + L-Glutamate + H+ + 5-Phosphoribosylamine  (cytosol)
   Genes: ENSB:LFu8nxyCT27fyhP

14. 5-Phospho-D-ribosylamine:glycine ligase (ADP-forming) (rxn02895_c0), EC 6.3.4.13
   ATP + Glycine + 5-Phosphoribosylamine -> ADP + Phosphate + H+ + GAR  (cytosol)
   Genes: ENSB:om-c8CNn32_bN6D

15. GMP:diphosphate 5-phospho-alpha-D-ribosyltransferase (rxn00915_c0), EC 2.4.2.22, 2.4.2.7, 2.4.2.8
   PRPP + Guanine -> PPi + H+ + GMP  (cytosol)
   Genes: ENSB:LluZftO7kxLeR-1

16. ATP:GMP phosphotransferase (rxn00239_c0), EC 2.7.4.8
   ATP + H+ + GMP <-> ADP + GDP  (cytosol)
   Genes: ENSB:iWCx8likU5O7g8Q

17. XMP:pyrophosphate phosphoribosyltransferase (rxn01544_c0), EC 2.4.2.22, 2.4.2.8
   PRPP + XAN -> PPi + H+ + XMP  (cytosol)
   Genes: ENSB:gE4lyjD8f5VO6G0

18. Xanthosine 5'-phosphate phosphohydrolase (rxn01961_c0), EC 3.1.3.5
   H2O + XMP -> Phosphate + Xanthosine  (cytosol)
   Genes: ENSB:NG8BT8p2G3xAind or ENSB:91H1KwVsS6EjeLO

19. IMP:NAD+ oxidoreductase (rxn00834_c0), EC 1.1.1.205
   H2O + NAD + IMP <-> NADH + H+ + XMP  (cytosol)
   Genes: ENSB:45qeSzhusks2Aiv or ENSB:t-bdLQ68Nrhia-u

20. 10-Formyltetrahydrofolate:5'-phosphoribosyl-5-amino-4-imidazolecarboxamide formyltransferase (rxn03137_c0), EC 2.1.2.3
   10-Formyltetrahydrofolate + AICAR <-> Tetrahydrofolate + FAICAR  (cytosol)
   Genes: ENSB:yVoipzMKvcXREmL

21. IMP 1,2-hydrolase (decyclizing) (rxn00832_c0), EC 2.1.2.3, 3.5.4.10
   H2O + IMP <-> FAICAR  (cytosol)
   Genes: ENSB:yVoipzMKvcXREmL

22. Inosine 5'-monophosphate phosphohydrolase (rxn00831_c0), EC 3.1.3.5, 3.1.3.99
   H2O + IMP -> Phosphate + Inosine  (cytosol)
   Genes: ENSB:NG8BT8p2G3xAind or ENSB:91H1KwVsS6EjeLO

23. guanosine-3',5'-bis(diphosphate) 3'-diphosphohydrolase (rxn00242_c0), EC 3.1.7.2
   H2O + Guanosine 3',5'-bis(diphosphate) -> PPi + GDP  (cytosol)
   Genes: ENSB:7kdirujHp_QjUSr

24. Inosine 5'-triphosphate pyrophosphohydrolase (rxn00514_c0), EC 3.6.1.-, 3.6.1.19, 3.6.1.8
   H2O + ITP -> PPi + 2 H+ + IMP  (cytosol)
   Genes: ENSB:GakTk182VpIgWuK

25. ATP:AMP phosphotransferase (rxn00097_c0), EC 2.7.4.3
   ATP + AMP + H+ <-> 2 ADP  (cytosol)
   Genes: ENSB:s5S17QmB5ZcFdkF

26. 2'-Deoxyguanosine 5'-monophosphate phosphohydrolase (rxn01445_c0), EC 3.1.3.5
   H2O + dGMP -> Phosphate + Deoxyguanosine  (cytosol)
   Genes: ENSB:NG8BT8p2G3xAind or ENSB:91H1KwVsS6EjeLO

27. 2'-Deoxyguanosine 5'-triphosphate:oxydized-thioredoxin 2'-oxidoreductase (rxn05234_c0), EC 1.17.4.2
   GTP + trdrd -> H2O + dGTP + trdox  (cytosol)
   Genes: ENSB:eG-iC0Ee5LviC7M

28. dGTP:pyruvate 2-O-phosphotransferase (rxn01354_c0), EC 2.7.1.40
   Pyruvate + dGTP <-> Phosphoenolpyruvate + H+ + dGDP  (cytosol)
   Genes: ENSB:IZji_7wXbp1L0dk

29. dATP:pyruvate 2-O-phosphotransferase (rxn00840_c0), EC 2.7.1.40
   Pyruvate + dATP <-> Phosphoenolpyruvate + H+ + dADP  (cytosol)
   Genes: ENSB:IZji_7wXbp1L0dk

30. ATP:dAMP phosphotransferase (rxn01127_c0), EC 2.7.4.11, 2.7.4.3
   ATP + H+ + dAMP <-> ADP + dADP  (cytosol)
   Genes: ENSB:s5S17QmB5ZcFdkF

31. ATP:(d)GMP phosphotransferase (rxn01509_c0), EC 2.7.4.12, 2.7.4.8
   ATP + H+ + dGMP <-> ADP + dGDP  (cytosol)
   Genes: ENSB:iWCx8likU5O7g8Q

32. P1,P4-bis(5'-adenosyl)-tetraphosphate adenylohydrolase (rxn00133_c0), EC 3.6.1.17, 3.6.1.61
   H2O + AppppA <-> ATP + AMP + H+  (cytosol)
   Genes: ENSB:cSB9xSp-a6Be2Ru

33. ADPribose ribophosphohydrolase (rxn00775_c0), EC 3.6.1.-, 3.6.1.13, 3.6.1.21
   H2O + ADPribose -> AMP + 2 H+ + ribose-5-phosphate  (cytosol)
   Genes: ENSB:odfhxMOjs72IXii

34. GTP:pyruvate 2-O-phosphotransferase (rxn00304_c0), EC 2.7.1.40
   Pyruvate + GTP -> GDP + Phosphoenolpyruvate + H+  (cytosol)
   Genes: ENSB:IZji_7wXbp1L0dk

35. ATP:GTP 3'-diphosphotransferase (rxn00303_c0), EC 2.7.6.5
   ATP + GTP -> AMP + 2 H+ + Guanosine 5'-triphosphate,3'-diphosphate  (cytosol)
   Genes: ENSB:7kdirujHp_QjUSr or ENSB:6qd6ERNHJcvdb-n

36. 5'-Phosphoribosylformylglycinamide:L-glutamine amido-ligase (ADP-forming) (rxn03084_c0), EC 6.3.5.3
   H2O + ATP + L-Glutamine + N-Formyl-GAR -> ADP + Phosphate + L-Glutamate + H+ + 5'-Phosphoribosylformylglycinamidine  (cytosol)
   Genes: ENSB:JnyRAEMun7wWm-f and ENSB:JnyRAEMun7wWm-f

37. 2-(Formamido)-N1-(5-phosphoribosyl)acetamidine cyclo-ligase (ADP-forming) (rxn02937_c0), EC 6.3.3.1
   ATP + 5'-Phosphoribosylformylglycinamidine -> ADP + Phosphate + H+ + AIR  (cytosol)
   Genes: ENSB:_Q8z8agBnsTjFvE

38. 5-amino-1-(5-phospho-D-ribosyl)imidazole:carbon-dioxide ligase (ADP-forming) (rxn05114_c0), EC 6.3.4.18
   ATP + H2CO3 + AIR -> ADP + Phosphate + H+ + 5-phosphoribosyl-5-carboxyaminoimidazole  (cytosol)
   Genes: ENSB:1Hv3XLq3Anl-qbp

39. 5-carboxyamino-1-(5-phospho-D-ribosyl)imidazole carboxymutase (rxn05115_c0), EC 5.4.99.18
   5-phosphoribosyl-5-carboxyaminoimidazole <-> 5'-Phosphoribosyl-4-carboxy-5-aminoimidazole  (cytosol)
   Genes: ENSB:3oK4zJFb4bV4mAX

40. 1-(5-Phosphoribosyl)-5-amino-4-carboxyimidazole:L-aspartate ligase (ADP-forming) (rxn03147_c0), EC 6.3.2.6
   ATP + L-Aspartate + 5'-Phosphoribosyl-4-carboxy-5-aminoimidazole -> ADP + Phosphate + H+ + SAICAR  (cytosol)
   Genes: ENSB:XbCQljeCow0eY3O

41. 2'-Deoxyadenosine 5'-monophosphate phosphohydrolase (rxn01507_c0), EC 3.1.3.5
   H2O + dAMP -> Phosphate + Deoxyadenosine  (cytosol)
   Genes: ENSB:NG8BT8p2G3xAind or ENSB:91H1KwVsS6EjeLO

42. 2'-Deoxyguanosine 5'-diphosphate:oxidized-thioredoxin 2'-oxidoreductase (rxn05233_c0), EC 1.17.4.1
   GDP + trdrd -> H2O + dGDP + trdox  (cytosol)
   Genes: ENSB:-Grr1126KI6-jvP

43. 2'-Deoxyinosine-5'-triphosphate pyrophosphohydrolase (rxn02518_c0), EC 3.6.1.-, 3.6.1.19
   H2O + dITP -> PPi + 2 H+ + dIMP  (cytosol)
   Genes: ENSB:GakTk182VpIgWuK

44. 2'-Deoxyadenosine 5'-triphosphate:oxydized-thioredoxin 2'-oxidoreductase (rxn05232_c0), EC 1.17.4.2
   ATP + trdrd -> H2O + dATP + trdox  (cytosol)
   Genes: ENSB:eG-iC0Ee5LviC7M

45. (S)(+)-Allantoin amidohydrolase (rxn15334_c0), EC 3.5.2.5
   H2O + (S)-(+)-allantoin -> H+ + Allantoate  (cytosol)
   Genes: ENSB:N4LDGZXkDFee41w

46. rxn04457 (rxn04457_c0)
   5-Hydroxy-2-oxo-4-ureido-2,5-dihydro-1H-imidazole-5-carboxylate -> CO2 + (R)-Allantoin  (cytosol)

Genes: ENSB:LluZftO7kxLeR-1, ENSB:uPuqtygJjgvzqbs, ENSB:6osmUpLz8Lrbtzc, ENSB:GakTk182VpIgWuK, ENSB:7kdirujHp_QjUSr, ENSB:s5S17QmB5ZcFdkF, ENSB:NG8BT8p2G3xAind, ENSB:91H1KwVsS6EjeLO, ENSB:IZji_7wXbp1L0dk, ENSB:8T_SFE5dRdCNBXD, ENSB:eG-iC0Ee5LviC7M, ENSB:ImOZwhRaank9j7B, ENSB:ZevmGisSf-uenXu, ENSB:LFu8nxyCT27fyhP, ENSB:Q7iiKo3kO6rHj-l, ENSB:iWCx8likU5O7g8Q, ENSB:cSB9xSp-a6Be2Ru, ENSB:XbCQljeCow0eY3O, ENSB:gE4lyjD8f5VO6G0, ENSB:yVoipzMKvcXREmL, ENSB:3oK4zJFb4bV4mAX, ENSB:odfhxMOjs72IXii, ENSB:om-c8CNn32_bN6D, ENSB:6qd6ERNHJcvdb-n, ENSB:_Q8z8agBnsTjFvE, ENSB:45qeSzhusks2Aiv, ENSB:t-bdLQ68Nrhia-u, ENSB:JnyRAEMun7wWm-f, ENSB:-Grr1126KI6-jvP, ENSB:1Hv3XLq3Anl-qbp, ENSB:N4LDGZXkDFee41w